One subsystem of myb71 (jotech/gapseq), a genome-scale metabolic model of an organism or community that the file does not name: 3 reactions and 2 genes.

1. ATP:L-homoserine O-phosphotransferase, EC 2.7.1.39
   ATP + L-Homoserine => H+ + ADP + O-Phospho-L-homoserine  (cytosol)
   Genes: MYb71_1_527
   KEGG R01771; MetaNetX MNXR100737

2. O-phospho-L-homoserine phosphate-lyase (adding water;L-threonine-forming), EC 4.2.3.1
   H2O + O-Phospho-L-homoserine <=> Phosphate + L-Threonine  (cytosol)
   Genes: MYb71_1_535
   KEGG R01466; MetaNetX MNXR104846

3. O-Phospho-4-hydroxy-L-threonine phospho-lyase (adding water), EC 4.2.3.1
   H2O + 4-(Phosphonooxy)-threonine <=> Phosphate + 4-Hydroxy-L-threonine  (cytosol)
   Genes: MYb71_1_535
   KEGG R05086; MetaNetX MNXR95024

Genes: MYb71_1_535, MYb71_1_527

Subsystem: L-threonine biosynthesis